One subsystem of rc_C_griseus (natJimenez/eukaryo_methods), a genome-scale metabolic model of an organism or community that the file does not name: 19 reactions and 17 genes.
The model file names no subsystems; reactions are grouped by the subsystem or pathway that their identifiers have in BiGG, VMH, KEGG or MetaCyc, so a group may be only a fragment of its pathway.

reaction | equation | compartment | EC | gene rule | PMID
glutamyl-tRNAGlu synthetase;glutamatemdashtRNA ligase | ATP + L-glutamate + GLT-tRNAs → AMP + Charged-GLT-tRNAs + diphosphate | system | 6.1.1.17 | EGV94183.1 | -
uroporphyrinogen-I decarboxylase;uroporphyrinogen I decarboxylase;uroporphyrinogen decarboxylase | uroporphyrinogen-I + 4 H+ → 4 CO2 + coproporphyrinogen I | system | 4.1.1.37 | EGV94603.1 | -
deferrochelatase;protoporphyrin ferrochelatase | protoheme + 2 H+ ⇌ Fe2+ + protoporphyrin IX | system | 4.99.1.1 | EGV99627.1 | -
ferroxidase | 4 Fe2+ + oxygen + 4 H+ → 4 Fe3+ + 2 H2O | system | 1.16.3.1 | EGV96994.1 or EGW11263.1 or EGW13341.1 | -
cyanocobalamin reductase (cyanide-eliminating) | 2 cyanocob(III)alamin + 2 CblC + NADPH + H+ → 2 CPD-20917 + 2 hydrogen cyanide + NADP+ | system | 1.16.1.6 | EGV94594.1 | -
porphobilinogen synthase | 2 5-aminolevulinate → porphobilinogen + H+ + 2 H2O | system | 4.2.1.24 | EGW06657.1 | -
hydroxymethylbilane synthase;porphobilinogen deaminase | 4 porphobilinogen + H2O → 4 ammonium + preuroporphyrinogen | system | 2.5.1.61 | EGV99107.1 | -
uroporphyrinogen III cosynthetase;uroporphyrinogen-III synthase;uroporphyrinogen III synthase | preuroporphyrinogen → uroporphyrinogen-III + H2O | system | 4.2.1.75 | EGW07557.1 | -
uroporphyrinogen decarboxylase;uroporphyrinogen-III decarboxylase;uroporphyrinogen III decarboxylase | 4 H+ + uroporphyrinogen-III → 4 CO2 + coproporphyrinogen III | system | 4.1.1.37 | EGV94603.1 | -
coproporphyrinogen III oxidase;coproporphyrinogen-III oxidase | coproporphyrinogen III + oxygen + 2 H+ → 2 CO2 + protoporphyrinogen IX + 2 H2O | system | 1.3.3.3 | EGV99708.1 | -
protoporphyrinogen IX oxidase;protoporphyrinogen oxidase | 3 oxygen + protoporphyrinogen IX → 3 hydrogen peroxide + protoporphyrin IX | system | 1.3.3.4 | EGW08560.1 | -
heme o synthase;heme O synthase | (2E,6E)-farnesyl diphosphate + protoheme + H2O → ferroheme o + diphosphate | system | 2.5.1.141 | EGW01316.1 | -
cob(I)alamin adenosyltransferase | ATP + CPD-20905 → B12-Corrinoid-Adenosyltranferase + triphosphate | system | - | EGW10616.1 | -
HOLOCYTOCHROME-C-SYNTHASE-RXN | Cytochromes-c ⇌ Apocytochromes-c + HEME_C | system | 4.4.1.17 | EGW14156.1 | -
R344-RXN | 2 ATP + 2 cob(I)yrinate a,c-diamide-[corrinoid adenosyltranferase] → 2 adenosyl-cob(III)yrinate a,c-diamide + 2 Corrinoid-Adenosyltransferases + 2 triphosphate | system | - | EGW10616.1 | -
cobinamide adenosyltransferase | 2 ATP + 2 cob(II)inamide + Reduced-Flavoproteins → 2 adenosylcobinamide + Oxidized-Flavoproteins + 2 triphosphate + 2 H+ | system | 2.5.1.17 | EGW10616.1 | -
UDPglucuronate beta-D-glucuronosyltransferase(acceptor-unspecific) | (Z,Z)-bilirubin-IX alpha + 2 UDP-alpha-D-glucuronate ⇌ bis(beta-glucosyluronate)bilirubin-IX alpha + 2 UDP | system | 2.4.1.17 | - | -
Bilirubin beta-diglucuronide glucuronosohydrolase | bis(beta-glucosyluronate)bilirubin-IX alpha + 3 Reduced acceptor + 2 H2O ⇌ 3 Acceptor + 2 D-Glucuronate + D-urobilinogen | system | 1.-.-.-, 3.2.1.31 | EGW12667.1 | -
ferroheme o:acceptor C-81-oxidoreductase (heme a-forming) | 2 Acceptor + Heme O + H2O ⇌ 2 Reduced acceptor + Heme A | system | 1.17.99.9 | EGW14611.1 | -

Subsystem: Porphyrin and chlorophyll metabolism